Cardiolipin Biosynthesis CL(i-12:0/i-13:0/i-12:0/a-21:0) (SMP0051498, PW052406)

Organism: Homo sapiens
Category: Disease

Reactions and transport
1. NADH + Dihydroxyacetone phosphate + Hydrogen Ion => NAD + Glycerol 3-phosphate; catalysed by Glycerol-3-phosphate dehydrogenase [NAD(+)], cytoplasmic (GPD1)
2. Isododecanoyl-CoA + Glycerol 3-phosphate => Coenzyme A + LPA(i-12:0/0:0); catalysed by Glycerol-3-phosphate acyltransferase 1, mitochondrial (GPAM)
3. LPA(i-12:0/0:0) + Isotridecanoyl-CoA => PA(i-12:0/i-13:0) + Coenzyme A; catalysed by 1-acyl-sn-glycerol-3-phosphate acyltransferase epsilon (AGPAT5)
4. PA(i-12:0/i-13:0) + Cytidine triphosphate => Pyrophosphate + CDP-DG(i-12:0/i-13:0); catalysed by Phosphatidate cytidylyltransferase 2 (CDS2); EC 2.7.7.41
5. CDP-DG(i-12:0/i-13:0) + Glycerol 3-phosphate => Cytidine monophosphate + PGP(i-12:0/i-13:0); catalysed by CDP-diacylglycerol--glycerol-3-phosphate 3-phosphatidyltransferase, mitochondrial (PGS1); EC 2.7.8.5
6. Water + PGP(i-12:0/i-13:0) => PG(i-12:0/i-13:0) + Phosphate; catalysed by Phosphatidylglycerophosphatase and protein-tyrosine phosphatase 1 (PTPMT1)
7. PG(i-12:0/i-13:0) + CDP-DG(i-12:0/a-21:0) => Cytidine monophosphate + CL(i-12:0/i-13:0/i-12:0/a-21:0); catalysed by Cardiolipin synthase (CRLS1)

Linked pathways
Glycolysis via Dihydroxyacetone phosphate

Proteins
Phosphatidate cytidylyltransferase 2 (CDS2, O95674); Cardiolipin synthase (CRLS1, Q9UJA2); CDP-diacylglycerol--glycerol-3-phosphate 3-phosphatidyltransferase, mitochondrial (PGS1, Q32NB8); Glycerol-3-phosphate acyltransferase 1, mitochondrial (GPAM, Q9HCL2); Glycerol-3-phosphate dehydrogenase [NAD(+)], cytoplasmic (GPD1, P21695); Phosphatidylglycerophosphatase and protein-tyrosine phosphatase 1 (PTPMT1, Q8WUK0); 1-acyl-sn-glycerol-3-phosphate acyltransferase epsilon (AGPAT5, Q9NUQ2)

Metabolites
CDP-DG(i-12:0/a-21:0); CDP-DG(i-12:0/i-13:0); CL(i-12:0/i-13:0/i-12:0/a-21:0); Coenzyme A; Cytidine monophosphate; Cytidine triphosphate; Dihydroxyacetone phosphate; Glycerol 3-phosphate; Hydrogen Ion; Isododecanoyl-CoA; Isotridecanoyl-CoA; LPA(i-12:0/0:0); NAD; NADH; PA(i-12:0/i-13:0); PG(i-12:0/i-13:0); PGP(i-12:0/i-13:0); Phosphate; Pyrophosphate; Water

Description
Cardiolipin (CL) is an important component of the inner mitochondrial membrane where it constitutes about 20% of the total lipid composition. It is essential for the optimal function of numerous enzymes that are involved in mitochondrial energy metabolism. (Wikipedia) Cardiolipin biosynthesis occurs mainly in the mitochondria, but there also exists an alternative synthesis route for CDP-diacylglycerol that takes place in the endoplasmic reticulum. This second route may supplement this pathway. All membrane-localized enzymes are coloured dark green in the image. First, dihydroxyacetone phosphate (or glycerone phosphate) from glycolysis is used by the cytosolic enzyme glycerol-3-phosphate dehydrogenase [NAD(+)] to synthesize sn-glycerol 3-phosphate. Second, the mitochondrial outer membrane enzyme glycerol-3-phosphate acyltransferase esterifies an acyl-group to the sn-1 position of sn-glycerol 3-phosphate to form 1-acyl-sn-glycerol 3-phosphate (lysophosphatidic acid or LPA). Third, the enzyme 1-acyl-sn-glycerol-3-phosphate acyltransferase converts LPA into phosphatidic acid (PA or 1,2-diacyl-sn-glycerol 3-phosphate) by esterifying an acyl-group to the sn-2 position of the glycerol backbone. PA is then transferred to the inner mitochondrial membrane to continue cardiolipin synthesis. Fourth, magnesium-dependent phosphatidate cytidylyltransferase catalyzes the conversion of PA into CDP-diacylglycerol. Fifth, CDP-diacylglycerol--glycerol-3-phosphate 3-phosphatidyltransferase synthesizes phosphatidylglycerophosphate (PGP). Sixth, phosphatidylglycerophosphatase and protein-tyrosine phosphatase dephosphorylates PGP to form phosphatidylglycerol (PG). Last, cardiolipin synthase catalyzes the synthesis of cardiolipin by transferring a phosphatidyl group from a second CDP-diacylglycerol to PG. It requires a divalent metal cation cofactor. Newly synthesized cardiolipins undergo remodeling, a process carried out by the enzyme tafazzin. A mutated tafazzin gene disrupts this post-synthetic remodeling and causes Barth syndrome (BTHS), an X-linked human disease (PMID: 16973164). BTHS patients seem to lack acyl specificity and consequently, many potential cardiolipin species can exist (PMID: 16226238).

References
PMID 16678169, PMID 21173190, PMID 22409430, PMID 18238778, PMID 16460752, PMID 24549054, PMID 7772607, PMID 14702039, PMID 17974005